Path2Models BMID000000141106: Glyoxylate and dicarboxylate metabolism
Organism: Shewanella woodyi (strain ATCC 51908 / MS32)
30 reactions and 63 genes.
The model assigns no subsystems; reactions are grouped by the KEGG pathway of their KEGG reaction, so a group may be only a fragment of its pathway. Arrows are two-way because the pipeline did not curate directions.

- H2O + cis-aconitate(3-) <-> isocitrate(3-) in the intracellular. isocitrate hydro-lyase (cis-aconitate-forming) (EC 4.2.1.3), encoded by Swoo_0285 or Swoo_2497.
- isocitrate(3-) <-> succinate(2-) + glyoxylate in the intracellular. isocitrate glyoxylate-lyase (succinate-forming) (EC 4.1.3.1), encoded by Swoo_2234.
- L-serine + glyoxylate <-> glycine + 3-hydroxypyruvate in the intracellular. L-Serine:glyoxylate aminotransferase (EC 2.6.1.45), encoded by Swoo_0447 or Swoo_1380.
- (6R)-5,10-methylenetetrahydrofolate + H2O + glycine <-> L-serine + (6S)-5,6,7,8-tetrahydrofolate in the intracellular. 5,10-Methylenetetrahydrofolate:glycine hydroxymethyltransferase (EC 2.1.2.1), encoded by Swoo_1380 or Swoo_3969 or MetaCyc_GI2C_1403_MONOMER.
- H2O + 10-formyltetrahydrofolate(2-) <-> H(+) + formate + (6S)-5,6,7,8-tetrahydrofolate in the intracellular. 10-Formyltetrahydrofolate amidohydrolase (EC 3.5.1.10), encoded by Swoo_3286 or MetaCyc_GI2C_3389_MONOMER.
- H(+) + L-kynurenine zwitterion + formate <-> N-formyl-L-kynurenine zwitterion + H2O in the intracellular. N-Formyl-L-kynurenine amidohydrolase (EC 3.5.1.9), encoded by Swoo_1402.
- formate + NAD(+) <-> NADH(2-) + CO(2) in the intracellular. Formate:NAD+ oxidoreductase (EC 1.2.1.2), encoded by Swoo_0937 or Swoo_3926 or Swoo_4807 or Swoo_4808 or Swoo_4809 or Swoo_4811 or Swoo_4812 or Swoo_4813 or MetaCyc_GI2C_954_MONOMER or MetaCyc_GI2C_4059_MONOMER or MetaCyc_GI2C_4968_MONOMER or MetaCyc_GI2C_4972_MONOMER or MetaCyc_GI2C_4980_MONOMER.
- glycine + (6S)-5,6,7,8-tetrahydrofolate + NAD(+) <-> NADH(2-) + CO(2) + NH4(+) + (6R)-5,10-methylenetetrahydrofolate in the intracellular. glycine synthase (EC 1.4.4.2, 1.8.1.4, 2.1.2.10), encoded by Swoo_3968 or Swoo_3969 or MetaCyc_GI2C_4102_MONOMER.
- H(+) + CO(2) + ferrocytochrome b1 <-> formate + ferricytochrome b1 in the intracellular. Formate:ferricytochrome-b1 oxidoreductase (EC 1.2.2.1), encoded by MetaCyc_GI2C_954_MONOMER or MetaCyc_GI2C_4059_MONOMER or MetaCyc_GI2C_4968_MONOMER or MetaCyc_GI2C_4972_MONOMER or MetaCyc_GI2C_4980_MONOMER.
- formate + L-glutamate <-> N-formyl-L-glutamate(2-) + H2O in the intracellular. N-Formyl-L-glutamate amidohydrolase (EC 3.5.1.68), no gene assigned.
- H(+) + NADH(2-) + oxaloacetate <-> NAD(+) + (S)-malate in the intracellular. (S)-malate:NAD+ oxidoreductase (EC 1.1.1.299, 1.1.1.37, 1.1.1.38), encoded by Swoo_1002 or MetaCyc_GI2C_1582_MONOMER.
- H2O + acetyl-CoA(4-) + glyoxylate <-> H(+) + CoA + (S)-malate in the intracellular. acetyl-CoA:glyoxylate C-acetyltransferase (thioester-hydrolysing, carboxymethyl-forming) (EC 2.3.3.9, 4.1.3.2), encoded by Swoo_1528 or Swoo_2236 or Swoo_3043 or MetaCyc_GI2C_3141_MONOMER or MetaCyc_GI2C_1551_MONOMER or MetaCyc_GI2C_2289_MONOMER.
- H(+) + NADH(2-) + 3-hydroxypyruvate <-> D-glycerate + NAD(+) in the intracellular. D-Glycerate:NAD+ 2-oxidoreductase (EC 1.1.1.26, 1.1.1.29, 1.1.1.79, 1.1.1.81), encoded by Swoo_1022.
- H(+) + 3-phospho-D-glycerate + ADP <-> D-glycerate + ATP in the intracellular. ATP:(R)-glycerate 3-phosphotransferase (EC 2.7.1.31), encoded by Swoo_3134 or MetaCyc_GI2C_3236_MONOMER.
- H(+) + 3-hydroxypyruvate + NADPH <-> D-glycerate + NADP(+) in the intracellular. D-Glycerate:NADP+ 2-oxidoreductase (EC 1.1.1.79, 1.1.1.81, 1.1.1.92), encoded by Swoo_1022.
- H(+) + NADPH + glyoxylate <-> glycolate + NADP(+) in the intracellular. glycolate:NADP+ oxidoreductase (EC 1.1.1.26, 1.1.1.79), encoded by Swoo_1022.
- H2O + 2-phosphonatoglycolate(3-) <-> glycolate + phosphate in the intracellular. 2-Phosphoglycolate phosphohydrolase (EC 3.1.3.18), encoded by Swoo_0347 or Swoo_2034 or Swoo_2304 or MetaCyc_GI2C_359_MONOMER.
- H(+) + NADH(2-) + glyoxylate <-> glycolate + NAD(+) in the intracellular. Glycolate:NAD+ oxidoreductase (EC 1.1.1.26, 1.1.1.29, 1.1.1.79), encoded by Swoo_1022.
- hydrogen peroxide + glyoxylate <-> glycolate + dioxygen in the intracellular. Glycolate:oxygen 2-oxidoreductase (EC 1.1.3.-, 1.1.3.15), encoded by Swoo_1022.
- AH2 + glyoxylate <-> glycolate + an oxidized electron acceptor in the intracellular. glycolate:acceptor 2-oxidoreductase (EC 1.1.99.14), encoded by Swoo_1022.
- 2 H2O + dioxygen <-> 2 hydrogen peroxide in the intracellular. hydrogen-peroxide:hydrogen-peroxide oxidoreductase (EC 1.11.1.21, 1.11.1.6), encoded by Swoo_3394 or Swoo_3881 or Swoo_4923 or MetaCyc_GI2C_4038_MONOMER or MetaCyc_GI2C_3509_MONOMER or MetaCyc_GI2C_4014_MONOMER.
- 2 H(+) + 3-phospho-D-glycerate + 2-phosphonatoglycolate(3-) <-> D-ribulose 1,5-bisphosphate(4-) + dioxygen in the intracellular. D-Ribulose 1,5-bisphosphate oxygenase (EC 4.1.1.-, 4.1.1.39), encoded by Swoo_0924.
- H(+) + L-glutamine zwitterion + ADP + phosphate <-> NH4(+) + ATP + L-glutamate in the intracellular. L-Glutamate:ammonia ligase (ADP-forming) (EC 6.3.1.2), encoded by Swoo_1130 or Swoo_2101 or Swoo_4643 or Swoo_1322 or MetaCyc_GI2C_2147_MONOMER or MetaCyc_GI2C_4793_MONOMER.
- 2-oxoglutarate + glycine <-> glyoxylate + L-glutamate in the intracellular. Glycine:2-oxoglutarate aminotransferase (EC 2.6.1.4, 2.6.1.44), encoded by Swoo_0447.
- 2 H(+) + 2 reduced ferredoxin + 2-oxoglutarate + L-glutamine zwitterion <-> 2 oxidized ferredoxin + 2 L-glutamate in the intracellular. L-glutamate:ferredoxin oxidoreductase (transaminating) (EC 1.4.7.1), encoded by MetaCyc_GI2C_1238_MONOMER or MetaCyc_GI2C_1887_MONOMER or MetaCyc_GI2C_3105_MONOMER or MetaCyc_GI2C_1239_MONOMER.
- pyruvate + glyoxylate <-> 4-hydroxy-2-oxoglutarate(2-) in the intracellular. 4-hydroxy-2-oxoglutarate glyoxylate-lyase (pyruvate-forming) (EC 4.1.1.3, 4.1.2.14, 4.1.3.16), encoded by Swoo_2536.
- H2O + cis-aconitate(3-) <-> citrate in the intracellular. citrate hydro-lyase (cis-aconitate-forming) (EC 4.2.1.3, 4.2.1.4), encoded by Swoo_0285 or Swoo_2497 or MetaCyc_GI2C_294_MONOMER or MetaCyc_GI2C_2564_MONOMER.
- H2O + acetyl-CoA(4-) + oxaloacetate <-> H(+) + CoA + citrate in the intracellular. acetyl-CoA:oxaloacetate C-acetyltransferase (thioester-hydrolysing) (EC 2.3.3.1, 2.3.3.3, 4.1.3.7), encoded by Swoo_1832 or MetaCyc_GI2C_1878_MONOMER.
- CoA + acetoacetyl-CoA(4-) <-> 2 acetyl-CoA(4-) in the intracellular. Acetyl-CoA:acetyl-CoA C-acetyltransferase (EC 2.3.1.16, 2.3.1.9), encoded by Swoo_3202.
- H2O + crotonoyl-CoA(4-) <-> (R)-3-hydroxybutanoyl-CoA(4-) in the intracellular. (3R)-3-Hydroxybutanoyl-CoA hydro-lyase (EC 1.1.1.36, 4.2.1.55), no gene assigned.